SRR9219863.asm1 (Gibbons-Lab/2021_microbiome_course_data): Fatty acid activation
Organism: an organism or community that the file does not name
7 reactions and 6 genes.
The model file names no subsystems; reactions are grouped by the subsystem or pathway that their identifiers have in BiGG, VMH, KEGG or MetaCyc, so a group may be only a fragment of its pathway.

- ATP + Coenzyme A + Hexadecanoate (n-C16:0) → AMP + Palmitoyl-CoA (n-C16:0CoA) + Diphosphate in the cytosol. Fatty acid  CoA ligase  hexadecanoate (EC 6.2.1.3), encoded by k141_1079_10 or k141_1227_95 or k141_486_1 or k141_677_15 or k141_745_106.
- ATP + Coenzyme A + Hexadecenoate (n-C16:1) → AMP + Hexadecenoyl-CoA (n-C16:1CoA) + Diphosphate in the cytosol. Fatty acid  CoA ligase  hexadecenoate, encoded by k141_1227_95 or k141_486_1 or k141_677_15 or k141_745_106.
- ATP + Coenzyme A + Octadecanoate (n-C18:0) → AMP + Diphosphate + Stearoyl-CoA (n-C18:0CoA) in the cytosol. Fatty acid  CoA ligase  octadecanoate (EC 6.2.1.3), encoded by k141_1227_95 or k141_486_1 or k141_745_106.
- ATP + Coenzyme A + Octadecenoate (n-C18:1) → AMP + Octadecenoyl-CoA (n-C18:1CoA) + Diphosphate in the cytosol. Fatty acid  CoA ligase  octadecenoate, encoded by k141_1079_10 or k141_1227_95 or k141_486_1 or k141_677_15 or k141_730_64 or k141_745_106.
- ATP + Coenzyme A + Vaccenic acid → AMP + Diphosphate + Vaccenyl coenzyme A in the cytosol. Fatty-acid--CoA ligase, encoded by k141_1227_95.
- ATP + Coenzyme A + Linoleic acid (all cis C18:2) n-6 → AMP + Linoleic coenzyme A + Diphosphate in the cytosol. Linoleic acid:CoA ligase (AMP-forming) (EC 6.2.1.3), encoded by k141_1227_95 or k141_486_1 or k141_745_106.
- ATP + Coenzyme A + Octanoate (n-C8:0) → AMP + Octanoyl-CoA (n-C8:0CoA) + Diphosphate in the cytosol. Fatty-acid--CoA ligase (octanoate) (EC 6.2.1.3), encoded by k141_1079_10 or k141_1227_95 or k141_486_1 or k141_745_106.